One subsystem of AGORA2 Salmonella enterica subsp enterica serovar Montevideo str CT 02035321, a genome-scale metabolic model of Salmonella enterica subsp enterica serovar Montevideo str CT 02035321, version 2.01: 1074 reactions (part 1 of 6).

reaction | equation | compartment | EC | gene rule | PMID
(S)-propane-1,2-diol diffusion extracellular to periplasm | (S)-propane-1,2-diol [extracellular space] <=> (S)-propane-1,2-diol [periplasm] | several | - | - | -
S-Propane-1,2-diol facilitated transport, periplasmatic | (S)-propane-1,2-diol [periplasm] <=> (S)-propane-1,2-diol [cytosol] | several | - | - | -
1,5-Diaminopentane diffusion extracellular to periplasm | 1,5-Diaminopentane [extracellular space] <=> 1,5-Diaminopentane [periplasm] | several | - | - | -
Lysine/Cadaverine antiporter, periplasmatic | 1,5-Diaminopentane [cytosol] + H+ [periplasm] + L-lysine [periplasm] <=> 1,5-Diaminopentane [periplasm] + H+ [cytosol] + L-lysine [cytosol] | several | - | - | -
L-lysine reversible transport via proton symport, periplasmatic | H+ [periplasm] + L-lysine [periplasm] <=> H+ [cytosol] + L-lysine [cytosol] | several | - | - | -
L-lysine transport out via proton antiport (cytoplasm to extracellular), periplasmatic | H+ [periplasm] + L-lysine [cytosol] => H+ [cytosol] + L-lysine [periplasm] | several | - | - | -
L-lysine diffusion extracellular to periplasm | L-lysine [extracellular space] <=> L-lysine [periplasm] | several | - | - | -
1,5-Diaminopentane (cadaverine) export, periplasmatic | 1,5-Diaminopentane [cytosol] => 1,5-Diaminopentane [periplasm] | several | - | - | -
1-hydroxy S-ibuprofen-glucuronide diffusion extracellular to periplasm | 1-hydroxy S-ibuprofen-glucuronide [extracellular space] <=> 1-hydroxy S-ibuprofen-glucuronide [periplasm] | several | - | - | -
Glucuronate transport in via proton symport (in),1-hydroxy S-ibuprofen-glucuronide, periplasmatic | 1-hydroxy S-ibuprofen-glucuronide [periplasm] + H+ [periplasm] => 1-hydroxy S-ibuprofen-glucuronide [cytosol] + H+ [cytosol] | several | - | - | -
beta-glucuronidase reaction product export,1-hydroxy S-ibuprofen, periplasmatic | 1-hydroxy S-ibuprofen [cytosol] => 1-hydroxy S-ibuprofen [periplasm] | several | - | - | -
1-hydroxy S-ibuprofen diffusion extracellular to periplasm | 1-hydroxy S-ibuprofen [extracellular space] <=> 1-hydroxy S-ibuprofen [periplasm] | several | - | - | -
1-OH-midazolam-glucuronide diffusion extracellular to periplasm | 1-OH-midazolam-glucuronide [extracellular space] <=> 1-OH-midazolam-glucuronide [periplasm] | several | - | - | -
Glucuronate transport in via proton symport 1-OH-midazolam-glucuronide, periplasmatic | 1-OH-midazolam-glucuronide [periplasm] + H+ [periplasm] => 1-OH-midazolam-glucuronide [cytosol] + H+ [cytosol] | several | - | - | -
beta-glucuronidase reaction product export 1-OH-midazolam, periplasmatic | 1-OH-midazolam [cytosol] => 1-OH-midazolam [periplasm] | several | - | - | -
1-OH-midazolam diffusion extracellular to periplasm | 1-OH-midazolam [extracellular space] <=> 1-OH-midazolam [periplasm] | several | - | - | -
2-Dehydro-3-deoxy-D-gluconate diffusion extracellular to periplasm | 2-Dehydro-3-deoxy-D-gluconate [extracellular space] <=> 2-Dehydro-3-deoxy-D-gluconate [periplasm] | several | - | - | -
2-dehydro-3-deoxy-D-gluconate transport via proton symport, reversible, periplasmatic | 2-Dehydro-3-deoxy-D-gluconate [periplasm] + H+ [periplasm] <=> 2-Dehydro-3-deoxy-D-gluconate [cytosol] + H+ [cytosol] | several | - | - | -
2-Demethylmenaquinone 8 diffusion extracellular to periplasm | 2-Demethylmenaquinone 8 [extracellular space] <=> 2-Demethylmenaquinone 8 [periplasm] | several | - | - | -
2-Demethylmenaquinone 8 uptake via ABC transporter, periplasmatic | 2-Demethylmenaquinone 8 [periplasm] + ATP [cytosol] + H2O [cytosol] => 2-Demethylmenaquinone 8 [cytosol] + ADP [cytosol] + H+ [cytosol] + phosphate [cytosol] | several | - | - | -
2-hydroxy-atorvastatin-acyl-glucuronide diffusion extracellular to periplasm | 2-hydroxy-atorvastatin-acyl-glucuronide [extracellular space] <=> 2-hydroxy-atorvastatin-acyl-glucuronide [periplasm] | several | - | - | -
Glucuronate transport in via proton symport 2-hydroxy-atorvastatin-acyl-glucuronide, periplasmatic | 2-hydroxy-atorvastatin-acyl-glucuronide [periplasm] + H+ [periplasm] => 2-hydroxy-atorvastatin-acyl-glucuronide [cytosol] + H+ [cytosol] | several | - | - | -
beta-glucuronidase reaction product export 2-hydroxy-atorvastatin-acid / ortho-hydroxy-atorvastatin acid, periplasmatic | 2-hydroxy-atorvastatin-acid / ortho-hydroxy-atorvastatin acid [cytosol] => 2-hydroxy-atorvastatin-acid / ortho-hydroxy-atorvastatin acid [periplasm] | several | - | - | -
2-hydroxy-atorvastatin-acid / ortho-hydroxy-atorvastatin acid diffusion extracellular to periplasm | 2-hydroxy-atorvastatin-acid / ortho-hydroxy-atorvastatin acid [extracellular space] <=> 2-hydroxy-atorvastatin-acid / ortho-hydroxy-atorvastatin acid [periplasm] | several | - | - | -
2-hydroxy-atorvastatin-lactone-glucuronide diffusion extracellular to periplasm | 2-hydroxy-atorvastatin-lactone-glucuronide [extracellular space] <=> 2-hydroxy-atorvastatin-lactone-glucuronide [periplasm] | several | - | - | -
Glucuronate transport in via proton symport 2-hydroxy-atorvastatin-lactone-glucuronide, periplasmatic | 2-hydroxy-atorvastatin-lactone-glucuronide [periplasm] + H+ [periplasm] => 2-hydroxy-atorvastatin-lactone-glucuronide [cytosol] + H+ [cytosol] | several | - | - | -
beta-glucuronidase reaction product export 2-hydroxy-atorvastatin-lactone / ortho-hydroxy-atorvastatin lactone, periplasmatic | 2-hydroxy-atorvastatin-lactone / ortho-hydroxy-atorvastatin lactone [cytosol] => 2-hydroxy-atorvastatin-lactone / ortho-hydroxy-atorvastatin lactone [periplasm] | several | - | - | -
2-hydroxy-atorvastatin-lactone / ortho-hydroxy-atorvastatin lactone diffusion extracellular to periplasm | 2-hydroxy-atorvastatin-lactone / ortho-hydroxy-atorvastatin lactone [extracellular space] <=> 2-hydroxy-atorvastatin-lactone / ortho-hydroxy-atorvastatin lactone [periplasm] | several | - | - | -
2-hydroxy S-ibuprofen-glucuronide diffusion extracellular to periplasm | 2-hydroxy S-ibuprofen-glucuronide [extracellular space] <=> 2-hydroxy S-ibuprofen-glucuronide [periplasm] | several | - | - | -
Glucuronate transport in via proton symport (in),2-hydroxy S-ibuprofen-glucuronide, periplasmatic | 2-hydroxy S-ibuprofen-glucuronide [periplasm] + H+ [periplasm] => 2-hydroxy S-ibuprofen-glucuronide [cytosol] + H+ [cytosol] | several | - | - | -
beta-glucuronidase reaction product export,2-hydroxy-S-ibuprofen, periplasmatic | 2-hydroxy-S-ibuprofen [cytosol] => 2-hydroxy-S-ibuprofen [periplasm] | several | - | - | -
2-hydroxy-S-ibuprofen diffusion extracellular to periplasm | 2-hydroxy-S-ibuprofen [extracellular space] <=> 2-hydroxy-S-ibuprofen [periplasm] | several | - | - | -
2-Hydroxy Carbamazepine Glucuronide diffusion extracellular to periplasm | 2-Hydroxy Carbamazepine Glucuronide [extracellular space] <=> 2-Hydroxy Carbamazepine Glucuronide [periplasm] | several | - | - | -
Glucuronate transport in via proton symport 2-Hydroxy Carbamazepine Glucuronide, periplasmatic | 2-Hydroxy Carbamazepine Glucuronide [periplasm] + H+ [periplasm] => 2-Hydroxy Carbamazepine Glucuronide [cytosol] + H+ [cytosol] | several | - | - | -
beta-glucuronidase reaction product export 2-Hydroxycarbamazepine, periplasmatic | 2-Hydroxycarbamazepine [cytosol] => 2-Hydroxycarbamazepine [periplasm] | several | - | - | -
2-Hydroxycarbamazepine diffusion extracellular to periplasm | 2-Hydroxycarbamazepine [extracellular space] <=> 2-Hydroxycarbamazepine [periplasm] | several | - | - | -
2-Hydroxymetronidazole Glucuronide diffusion extracellular to periplasm | 2-Hydroxymetronidazole Glucuronide [extracellular space] <=> 2-Hydroxymetronidazole Glucuronide [periplasm] | several | - | - | -
Glucuronate transport in via proton symport 2-Hydroxymetronidazole Glucuronide, periplasmatic | 2-Hydroxymetronidazole Glucuronide [periplasm] + H+ [periplasm] => 2-Hydroxymetronidazole Glucuronide [cytosol] + H+ [cytosol] | several | - | - | -
beta-glucuronidase reaction product export 2-Hydroxymetronidazole, periplasmatic | 2-Hydroxymetronidazole [cytosol] => 2-Hydroxymetronidazole [periplasm] | several | - | - | -
2-Hydroxymetronidazole diffusion extracellular to periplasm | 2-Hydroxymetronidazole [extracellular space] <=> 2-Hydroxymetronidazole [periplasm] | several | - | - | -
(3,4-dihydroxyphenyl)acetate diffusion extracellular to periplasm | (3,4-dihydroxyphenyl)acetate [extracellular space] <=> (3,4-dihydroxyphenyl)acetate [periplasm] | several | - | - | -
(3,4-dihydroxyphenyl)acetate transport in via proton symport reversible, periplasmatic | (3,4-dihydroxyphenyl)acetate [periplasm] + H+ [periplasm] <=> (3,4-dihydroxyphenyl)acetate [cytosol] + H+ [cytosol] | several | - | - | -
L-dopa diffusion extracellular to periplasm | L-dopa [extracellular space] <=> L-dopa [periplasm] | several | - | - | -
L-Dopa/Dopamine antiport, periplasmatic | L-dopa [periplasm] + Dopamine [cytosol] <=> L-dopa [cytosol] + Dopamine [periplasm] | several | - | - | -
Dopamine diffusion extracellular to periplasm | Dopamine [extracellular space] <=> Dopamine [periplasm] | several | - | - | -
3-hydroxy S-ibuprofen-glucuronide diffusion extracellular to periplasm | 3-hydroxy S-ibuprofen-glucuronide [extracellular space] <=> 3-hydroxy S-ibuprofen-glucuronide [periplasm] | several | - | - | -
Glucuronate transport in via proton symport (in),3-hydroxy S-ibuprofen-glucuronide, periplasmatic | 3-hydroxy S-ibuprofen-glucuronide [periplasm] + H+ [periplasm] => 3-hydroxy S-ibuprofen-glucuronide [cytosol] + H+ [cytosol] | several | - | - | -
beta-glucuronidase reaction product export,3-hydroxy S-ibuprofen, periplasmatic | 3-hydroxy S-ibuprofen [cytosol] => 3-hydroxy S-ibuprofen [periplasm] | several | - | - | -
3-hydroxy S-ibuprofen diffusion extracellular to periplasm | 3-hydroxy S-ibuprofen [extracellular space] <=> 3-hydroxy S-ibuprofen [periplasm] | several | - | - | -
3-Hydroxyphenylacetate diffusion extracellular to periplasm | 3-Hydroxyphenylacetate [extracellular space] <=> 3-Hydroxyphenylacetate [periplasm] | several | - | - | -
3-Hydroxyphenylacetate transport in via proton symport reversible, periplasmatic | 3-Hydroxyphenylacetate [periplasm] + H+ [periplasm] <=> 3-Hydroxyphenylacetate [cytosol] + H+ [cytosol] | several | - | - | -
beta-glucuronidase reaction product export 3-methoxy-acetaminophen, periplasmatic | 3-methoxy-acetaminophen [cytosol] => 3-methoxy-acetaminophen [periplasm] | several | - | - | -
3-methoxy-acetaminophen diffusion extracellular to periplasm | 3-methoxy-acetaminophen [extracellular space] <=> 3-methoxy-acetaminophen [periplasm] | several | - | - | -
3-Hydroxy Carbamazepine Glucuronide diffusion extracellular to periplasm | 3-Hydroxy Carbamazepine Glucuronide [extracellular space] <=> 3-Hydroxy Carbamazepine Glucuronide [periplasm] | several | - | - | -
Glucuronate transport in via proton symport 3-Hydroxy Carbamazepine Glucuronide, periplasmatic | 3-Hydroxy Carbamazepine Glucuronide [periplasm] + H+ [periplasm] => 3-Hydroxy Carbamazepine Glucuronide [cytosol] + H+ [cytosol] | several | - | - | -
beta-glucuronidase reaction product export 3-Hydroxycarbamazepine, periplasmatic | 3-Hydroxycarbamazepine [cytosol] => 3-Hydroxycarbamazepine [periplasm] | several | - | - | -
3-Hydroxycarbamazepine diffusion extracellular to periplasm | 3-Hydroxycarbamazepine [extracellular space] <=> 3-Hydroxycarbamazepine [periplasm] | several | - | - | -
3-Hydroxydesloratadine Glucuronide diffusion extracellular to periplasm | 3-Hydroxydesloratadine Glucuronide [extracellular space] <=> 3-Hydroxydesloratadine Glucuronide [periplasm] | several | - | - | -
Glucuronate transport in via proton symport 3-Hydroxydesloratadine Glucuronide, periplasmatic | 3-Hydroxydesloratadine Glucuronide [periplasm] + H+ [periplasm] => 3-Hydroxydesloratadine Glucuronide [cytosol] + H+ [cytosol] | several | - | - | -
beta-glucuronidase reaction product export 3-Hydroxydesloratadine, periplasmatic | 3-Hydroxydesloratadine [cytosol] => 3-Hydroxydesloratadine [periplasm] | several | - | - | -
3-Hydroxydesloratadine diffusion extracellular to periplasm | 3-Hydroxydesloratadine [extracellular space] <=> 3-Hydroxydesloratadine [periplasm] | several | - | - | -
3-Hydroxy N-Desethylamiodarone Glucuronide (3-Hydroxy_MDEA_Glc) (M15) diffusion extracellular to periplasm | 3-Hydroxy N-Desethylamiodarone Glucuronide (3-Hydroxy_MDEA_Glc) (M15) [extracellular space] <=> 3-Hydroxy N-Desethylamiodarone Glucuronide (3-Hydroxy_MDEA_Glc) (M15) [periplasm] | several | - | - | -
Glucuronate transport in via proton symport 3-Hydroxy N-Desethylamiodarone Glucuronide (3-Hydroxy_MDEA_Glc) (M15), periplasmatic | 3-Hydroxy N-Desethylamiodarone Glucuronide (3-Hydroxy_MDEA_Glc) (M15) [periplasm] + H+ [periplasm] => 3-Hydroxy N-Desethylamiodarone Glucuronide (3-Hydroxy_MDEA_Glc) (M15) [cytosol] + H+ [cytosol] | several | - | - | -
beta-glucuronidase reaction product export 3-Hydroxy N-Desethylamiodarone (3-Hydroxy_MDEA) (M8), periplasmatic | 3-Hydroxy N-Desethylamiodarone (3-Hydroxy_MDEA) (M8) [cytosol] => 3-Hydroxy N-Desethylamiodarone (3-Hydroxy_MDEA) (M8) [periplasm] | several | - | - | -
3-Hydroxy N-Desethylamiodarone (3-Hydroxy_MDEA) (M8) diffusion extracellular to periplasm | 3-Hydroxy N-Desethylamiodarone (3-Hydroxy_MDEA) (M8) [extracellular space] <=> 3-Hydroxy N-Desethylamiodarone (3-Hydroxy_MDEA) (M8) [periplasm] | several | - | - | -
3-Hydroxymorphinan O-Glucuronide diffusion extracellular to periplasm | 3-Hydroxymorphinan O-Glucuronide [extracellular space] <=> 3-Hydroxymorphinan O-Glucuronide [periplasm] | several | - | - | -
Glucuronate transport in via proton symport 3-Hydroxymorphinan O-Glucuronide, periplasmatic | 3-Hydroxymorphinan O-Glucuronide [periplasm] + H+ [periplasm] => 3-Hydroxymorphinan O-Glucuronide [cytosol] + H+ [cytosol] | several | - | - | -
beta-glucuronidase reaction product export 3-Hydroxymorphinan, periplasmatic | 3-Hydroxymorphinan [cytosol] => 3-Hydroxymorphinan [periplasm] | several | - | - | -
3-Hydroxymorphinan diffusion extracellular to periplasm | 3-Hydroxymorphinan [extracellular space] <=> 3-Hydroxymorphinan [periplasm] | several | - | - | -
4-Aminobutanoate diffusion extracellular to periplasm | 4-Aminobutanoate [extracellular space] <=> 4-Aminobutanoate [periplasm] | several | - | - | -
Transport of 4-Aminobutyrate  via Proton Symport, Reversible, periplasmatic | 4-Aminobutanoate [periplasm] + H+ [periplasm] <=> 4-Aminobutanoate [cytosol] + H+ [cytosol] | several | - | - | -
4-Dehydroxytempol 1-O-Glucuronide diffusion extracellular to periplasm | 4-Dehydroxytempol 1-O-Glucuronide [extracellular space] <=> 4-Dehydroxytempol 1-O-Glucuronide [periplasm] | several | - | - | -
Glucuronate transport in via proton symport 4-Dehydroxytempol 1-O-Glucuronide, periplasmatic | 4-Dehydroxytempol 1-O-Glucuronide [periplasm] + H+ [periplasm] => 4-Dehydroxytempol 1-O-Glucuronide [cytosol] + H+ [cytosol] | several | - | - | -
beta-glucuronidase reaction product export 4-Dehydroxytempol, periplasmatic | 4-Dehydroxytempol [cytosol] => 4-Dehydroxytempol [periplasm] | several | - | - | -
4-Dehydroxytempol diffusion extracellular to periplasm | 4-Dehydroxytempol [extracellular space] <=> 4-Dehydroxytempol [periplasm] | several | - | - | -
4-OH-midazolam-glucuronide diffusion extracellular to periplasm | 4-OH-midazolam-glucuronide [extracellular space] <=> 4-OH-midazolam-glucuronide [periplasm] | several | - | - | -
Glucuronate transport in via proton symport 4-OH-midazolam-glucuronide, periplasmatic | 4-OH-midazolam-glucuronide [periplasm] + H+ [periplasm] => 4-OH-midazolam-glucuronide [cytosol] + H+ [cytosol] | several | - | - | -
beta-glucuronidase reaction product export 4-OH-midazolam, periplasmatic | 4-OH-midazolam [cytosol] => 4-OH-midazolam [periplasm] | several | - | - | -
4-OH-midazolam diffusion extracellular to periplasm | 4-OH-midazolam [extracellular space] <=> 4-OH-midazolam [periplasm] | several | - | - | -
4-Hydroxydiclofenac Glucuronide diffusion extracellular to periplasm | 4-Hydroxydiclofenac Glucuronide [extracellular space] <=> 4-Hydroxydiclofenac Glucuronide [periplasm] | several | - | - | -
Glucuronate transport in via proton symport 4-Hydroxydiclofenac Glucuronide, periplasmatic | 4-Hydroxydiclofenac Glucuronide [periplasm] + H+ [periplasm] => 4-Hydroxydiclofenac Glucuronide [cytosol] + H+ [cytosol] | several | - | - | -
beta-glucuronidase reaction product export 4-Hydroxydiclofenac, periplasmatic | 4-Hydroxydiclofenac [cytosol] => 4-Hydroxydiclofenac [periplasm] | several | - | - | -
4-Hydroxydiclofenac diffusion extracellular to periplasm | 4-Hydroxydiclofenac [extracellular space] <=> 4-Hydroxydiclofenac [periplasm] | several | - | - | -
4-Hydroxybenzyl Ketoprofen Glucuronide diffusion extracellular to periplasm | 4-Hydroxybenzyl Ketoprofen Glucuronide [extracellular space] <=> 4-Hydroxybenzyl Ketoprofen Glucuronide [periplasm] | several | - | - | -
Glucuronate transport in via proton symport 4-Hydroxybenzyl Ketoprofen Glucuronide, periplasmatic | 4-Hydroxybenzyl Ketoprofen Glucuronide [periplasm] + H+ [periplasm] => 4-Hydroxybenzyl Ketoprofen Glucuronide [cytosol] + H+ [cytosol] | several | - | - | -
beta-glucuronidase reaction product export 4-Hydroxybenzyl Ketoprofen, periplasmatic | 4-Hydroxybenzyl Ketoprofen [cytosol] => 4-Hydroxybenzyl Ketoprofen [periplasm] | several | - | - | -
4-Hydroxybenzyl Ketoprofen diffusion extracellular to periplasm | 4-Hydroxybenzyl Ketoprofen [extracellular space] <=> 4-Hydroxybenzyl Ketoprofen [periplasm] | several | - | - | -
4-Hydroxy Levamisole Glucuronide diffusion extracellular to periplasm | 4-Hydroxy Levamisole Glucuronide [extracellular space] <=> 4-Hydroxy Levamisole Glucuronide [periplasm] | several | - | - | -
Glucuronate transport in via proton symport 4-Hydroxy Levamisole Glucuronide, periplasmatic | 4-Hydroxy Levamisole Glucuronide [periplasm] + H+ [periplasm] => 4-Hydroxy Levamisole Glucuronide [cytosol] + H+ [cytosol] | several | - | - | -
beta-glucuronidase reaction product export 4-Hydroxy Levamisole (M1), periplasmatic | 4-Hydroxy Levamisole (M1) [cytosol] => 4-Hydroxy Levamisole (M1) [periplasm] | several | - | - | -
4-Hydroxy Levamisole (M1) diffusion extracellular to periplasm | 4-Hydroxy Levamisole (M1) [extracellular space] <=> 4-Hydroxy Levamisole (M1) [periplasm] | several | - | - | -
4-Hydroxymethamphetamine Glucuronide diffusion extracellular to periplasm | 4-Hydroxymethamphetamine Glucuronide [extracellular space] <=> 4-Hydroxymethamphetamine Glucuronide [periplasm] | several | - | - | -
Glucuronate transport in via proton symport 4-Hydroxymethamphetamine Glucuronide, periplasmatic | 4-Hydroxymethamphetamine Glucuronide [periplasm] + H+ [periplasm] => 4-Hydroxymethamphetamine Glucuronide [cytosol] + H+ [cytosol] | several | - | - | -
beta-glucuronidase reaction product export 4-Hydroxymethamphetamine, periplasmatic | 4-Hydroxymethamphetamine [cytosol] => 4-Hydroxymethamphetamine [periplasm] | several | - | - | -
4-Hydroxymethamphetamine diffusion extracellular to periplasm | 4-Hydroxymethamphetamine [extracellular space] <=> 4-Hydroxymethamphetamine [periplasm] | several | - | - | -
4-Hydroxypropranolol Glucuronide diffusion extracellular to periplasm | 4-Hydroxypropranolol Glucuronide [extracellular space] <=> 4-Hydroxypropranolol Glucuronide [periplasm] | several | - | - | -
Glucuronate transport in via proton symport 4-Hydroxypropranolol Glucuronide, periplasmatic | 4-Hydroxypropranolol Glucuronide [periplasm] + H+ [periplasm] => 4-Hydroxypropranolol Glucuronide [cytosol] + H+ [cytosol] | several | - | - | -
beta-glucuronidase reaction product export 4-Hydroxypropanolol, periplasmatic | 4-Hydroxypropanolol [cytosol] => 4-Hydroxypropanolol [periplasm] | several | - | - | -
4-Hydroxypropanolol diffusion extracellular to periplasm | 4-Hydroxypropanolol [extracellular space] <=> 4-Hydroxypropanolol [periplasm] | several | - | - | -
4-Hydroxy Triazolam Glucuronide diffusion extracellular to periplasm | 4-Hydroxy Triazolam Glucuronide [extracellular space] <=> 4-Hydroxy Triazolam Glucuronide [periplasm] | several | - | - | -
Glucuronate transport in via proton symport 4-Hydroxy Triazolam Glucuronide, periplasmatic | 4-Hydroxy Triazolam Glucuronide [periplasm] + H+ [periplasm] => 4-Hydroxy Triazolam Glucuronide [cytosol] + H+ [cytosol] | several | - | - | -
beta-glucuronidase reaction product export 4-Hydroxytriazolam, periplasmatic | 4-Hydroxytriazolam [cytosol] => 4-Hydroxytriazolam [periplasm] | several | - | - | -
4-Hydroxytriazolam diffusion extracellular to periplasm | 4-Hydroxytriazolam [extracellular space] <=> 4-Hydroxytriazolam [periplasm] | several | - | - | -
4-Hydroxyvoriconazole Glucuronide diffusion extracellular to periplasm | 4-Hydroxyvoriconazole Glucuronide [extracellular space] <=> 4-Hydroxyvoriconazole Glucuronide [periplasm] | several | - | - | -
Glucuronate transport in via proton symport 4-Hydroxyvoriconazole Glucuronide, periplasmatic | 4-Hydroxyvoriconazole Glucuronide [periplasm] + H+ [periplasm] => 4-Hydroxyvoriconazole Glucuronide [cytosol] + H+ [cytosol] | several | - | - | -
beta-glucuronidase reaction product export 4-Hydroxyvoriconazole, periplasmatic | 4-Hydroxyvoriconazole [cytosol] => 4-Hydroxyvoriconazole [periplasm] | several | - | - | -
4-Hydroxyvoriconazole diffusion extracellular to periplasm | 4-Hydroxyvoriconazole [extracellular space] <=> 4-Hydroxyvoriconazole [periplasm] | several | - | - | -
5-aminosalicylic acid (Mesalamine) diffusion extracellular to periplasm | 5-Aminosalicylic Acid (Mesalamine) [extracellular space] <=> 5-Aminosalicylic Acid (Mesalamine) [periplasm] | several | - | - | -
5-aminosalicylic acid permease, periplasmatic | 5-Aminosalicylic Acid (Mesalamine) [periplasm] <=> 5-Aminosalicylic Acid (Mesalamine) [cytosol] | several | - | - | -
5-Fluorouracil diffusion extracellular to periplasm | 5-Fluorouracil [extracellular space] <=> 5-Fluorouracil [periplasm] | several | - | - | -
5-Fluorouracil transport via Faciliated Diffusion, periplasmatic | 5-Fluorouracil [periplasm] <=> 5-Fluorouracil [cytosol] | several | - | - | -
5-hydroxy-fluvastatin-glucuronide diffusion extracellular to periplasm | 5-hydroxy-fluvastatin-glucuronide [extracellular space] <=> 5-hydroxy-fluvastatin-glucuronide [periplasm] | several | - | - | -
Glucuronate transport in via proton symport 5-hydroxy-fluvastatin-glucuronide, periplasmatic | 5-hydroxy-fluvastatin-glucuronide [periplasm] + H+ [periplasm] => 5-hydroxy-fluvastatin-glucuronide [cytosol] + H+ [cytosol] | several | - | - | -
beta-glucuronidase reaction product export 5-hydroxy-fluvastatin, periplasmatic | 5-hydroxy-fluvastatin [cytosol] => 5-hydroxy-fluvastatin [periplasm] | several | - | - | -
5-hydroxy-fluvastatin diffusion extracellular to periplasm | 5-hydroxy-fluvastatin [extracellular space] <=> 5-hydroxy-fluvastatin [periplasm] | several | - | - | -
5-Hydroxy-Sulfapyridine-O-Glucuronide diffusion extracellular to periplasm | 5-Hydroxy-Sulfapyridine-O-Glucuronide [extracellular space] <=> 5-Hydroxy-Sulfapyridine-O-Glucuronide [periplasm] | several | - | - | -
Glucuronate transport in via proton symport 5-Hydroxy-Sulfapyridine-O-Glucuronide, periplasmatic | 5-Hydroxy-Sulfapyridine-O-Glucuronide [periplasm] + H+ [periplasm] => 5-Hydroxy-Sulfapyridine-O-Glucuronide [cytosol] + H+ [cytosol] | several | - | - | -
beta-glucuronidase reaction product export 5-Hydroxy-Sulfapyridine, periplasmatic | 5-Hydroxy-Sulfapyridine [cytosol] => 5-Hydroxy-Sulfapyridine [periplasm] | several | - | - | -
5-Hydroxy-Sulfapyridine diffusion extracellular to periplasm | 5-Hydroxy-Sulfapyridine [extracellular space] <=> 5-Hydroxy-Sulfapyridine [periplasm] | several | - | - | -
6-beta-OH-gliclazide-glucuronide diffusion extracellular to periplasm | 6-beta-OH-gliclazide-glucuronide [extracellular space] <=> 6-beta-OH-gliclazide-glucuronide [periplasm] | several | - | - | -
Glucuronate transport in via proton symport 6-beta-OH-gliclazide-glucuronide, periplasmatic | 6-beta-OH-gliclazide-glucuronide [periplasm] + H+ [periplasm] => 6-beta-OH-gliclazide-glucuronide [cytosol] + H+ [cytosol] | several | - | - | -
beta-glucuronidase reaction product export 6-beta-OH-gliclazide, periplasmatic | 6-beta-OH-gliclazide [cytosol] => 6-beta-OH-gliclazide [periplasm] | several | - | - | -
6-beta-OH-gliclazide diffusion extracellular to periplasm | 6-beta-OH-gliclazide [extracellular space] <=> 6-beta-OH-gliclazide [periplasm] | several | - | - | -
6-hydroxy-fluvastatin-glucuronide diffusion extracellular to periplasm | 6-hydroxy-fluvastatin-glucuronide [extracellular space] <=> 6-hydroxy-fluvastatin-glucuronide [periplasm] | several | - | - | -
Glucuronate transport in via proton symport 6-hydroxy-fluvastatin-glucuronide, periplasmatic | 6-hydroxy-fluvastatin-glucuronide [periplasm] + H+ [periplasm] => 6-hydroxy-fluvastatin-glucuronide [cytosol] + H+ [cytosol] | several | - | - | -
beta-glucuronidase reaction product export 6-hydroxy-fluvastatin, periplasmatic | 6-hydroxy-fluvastatin [cytosol] => 6-hydroxy-fluvastatin [periplasm] | several | - | - | -
6-hydroxy-fluvastatin diffusion extracellular to periplasm | 6-hydroxy-fluvastatin [extracellular space] <=> 6-hydroxy-fluvastatin [periplasm] | several | - | - | -
7-Aminoclonazepam diffusion extracellular to periplasm | 7-Aminoclonazepam [extracellular space] <=> 7-Aminoclonazepam [periplasm] | several | - | - | -
7-beta-OH-gliclazide-glucuronide diffusion extracellular to periplasm | 7-beta-OH-gliclazide-glucuronide [extracellular space] <=> 7-beta-OH-gliclazide-glucuronide [periplasm] | several | - | - | -
Glucuronate transport in via proton symport (in),7-beta-OH-gliclazide-glucuronide, periplasmatic | 7-beta-OH-gliclazide-glucuronide [periplasm] + H+ [periplasm] => 7-beta-OH-gliclazide-glucuronide [cytosol] + H+ [cytosol] | several | - | - | -
beta-glucuronidase reaction product export,7-beta-OH-gliclazide, periplasmatic | 7-beta-OH-gliclazide [cytosol] => 7-beta-OH-gliclazide [periplasm] | several | - | - | -
7-beta-OH-gliclazide diffusion extracellular to periplasm | 7-beta-OH-gliclazide [extracellular space] <=> 7-beta-OH-gliclazide [periplasm] | several | - | - | -
7-hydroxy-Efavirenz Glucuronide diffusion extracellular to periplasm | 7-hydroxy-Efavirenz Glucuronide [extracellular space] <=> 7-hydroxy-Efavirenz Glucuronide [periplasm] | several | - | - | -
Glucuronate transport in via proton symport 7-hydroxy-Efavirenz Glucuronide, periplasmatic | 7-hydroxy-Efavirenz Glucuronide [periplasm] + H+ [periplasm] => 7-hydroxy-Efavirenz Glucuronide [cytosol] + H+ [cytosol] | several | - | - | -
beta-glucuronidase reaction product export 7-hydroxy-Efavirenz, periplasmatic | 7-hydroxy-Efavirenz [cytosol] => 7-hydroxy-Efavirenz [periplasm] | several | - | - | -
7-hydroxy-Efavirenz diffusion extracellular to periplasm | 7-hydroxy-Efavirenz [extracellular space] <=> 7-hydroxy-Efavirenz [periplasm] | several | - | - | -
8,14-Dihydroxyefavirenz Glucuronide diffusion extracellular to periplasm | 8,14-Dihydroxyefavirenz Glucuronide [extracellular space] <=> 8,14-Dihydroxyefavirenz Glucuronide [periplasm] | several | - | - | -
Glucuronate transport in via proton symport 8 14-Dihydroxyefavirenz Glucuronide, periplasmatic | 8,14-Dihydroxyefavirenz Glucuronide [periplasm] + H+ [periplasm] => 8,14-Dihydroxyefavirenz Glucuronide [cytosol] + H+ [cytosol] | several | - | - | -
beta-glucuronidase reaction product export 8 14-Dihydroxyefavirenz, periplasmatic | 8,14-Dihydroxyefavirenz [cytosol] => 8,14-Dihydroxyefavirenz [periplasm] | several | - | - | -
8,14-Dihydroxyefavirenz diffusion extracellular to periplasm | 8,14-Dihydroxyefavirenz [extracellular space] <=> 8,14-Dihydroxyefavirenz [periplasm] | several | - | - | -
8-hydroxy-Efavirenz Glucuronide diffusion extracellular to periplasm | 8-hydroxy-Efavirenz Glucuronide [extracellular space] <=> 8-hydroxy-Efavirenz Glucuronide [periplasm] | several | - | - | -
Glucuronate transport in via proton symport 8-hydroxy-Efavirenz Glucuronide, periplasmatic | 8-hydroxy-Efavirenz Glucuronide [periplasm] + H+ [periplasm] => 8-hydroxy-Efavirenz Glucuronide [cytosol] + H+ [cytosol] | several | - | - | -
beta-glucuronidase reaction product export 8-hydroxy-Efavirenz, periplasmatic | 8-hydroxy-Efavirenz [cytosol] => 8-hydroxy-Efavirenz [periplasm] | several | - | - | -
8-hydroxy-Efavirenz diffusion extracellular to periplasm | 8-hydroxy-Efavirenz [extracellular space] <=> 8-hydroxy-Efavirenz [periplasm] | several | - | - | -
N-Acetyl-5-Aminosalicylic Acid permease, periplasmatic | N-Acetyl-5-Aminosalicylic Acid [cytosol] <=> N-Acetyl-5-Aminosalicylic Acid [periplasm] | several | - | - | -
N-Acetyl-5-Aminosalicylic Acid diffusion extracellular to periplasm | N-Acetyl-5-Aminosalicylic Acid [extracellular space] <=> N-Acetyl-5-Aminosalicylic Acid [periplasm] | several | - | - | -
acetaldehyde diffusion extracellular to periplasm | Acetaldehyde [extracellular space] <=> Acetaldehyde [periplasm] | several | - | - | -
Acetaldehyde Reversible Transport, periplasmatic | Acetaldehyde [periplasm] <=> Acetaldehyde [cytosol] | several | - | - | -
N-acetyl-D-glucosamine diffusion extracellular to periplasm | N-acetyl-D-glucosamine [extracellular space] <=> N-acetyl-D-glucosamine [periplasm] | several | - | - | -
N-acetylglucosamine transport via proton symport irreversible, periplasmatic | N-acetyl-D-glucosamine [periplasm] + H+ [periplasm] => N-acetyl-D-glucosamine [cytosol] + H+ [cytosol] | several | - | - | -
N-Acetyl-D-glucosamine transport via PEP:Pyr PTS, periplasmatic | N-acetyl-D-glucosamine [periplasm] + Phosphoenolpyruvate [cytosol] => N-acetyl-D-glucosamine 6-phosphate(2-) [cytosol] + Pyruvate [cytosol] | several | - | - | -
Transport of Pyruvate Reversible via Proton Symport, periplasmatic | H+ [periplasm] + Pyruvate [periplasm] <=> H+ [cytosol] + Pyruvate [cytosol] | several | - | - | -
N-Acetylisoniazid permease, periplasmatic | N-Acetylisoniazid [cytosol] <=> N-Acetylisoniazid [periplasm] | several | - | - | -
N-Acetylisoniazid diffusion extracellular to periplasm | N-Acetylisoniazid [extracellular space] <=> N-Acetylisoniazid [periplasm] | several | - | - | -
Acetaminophen glucuronide diffusion extracellular to periplasm | Acetaminophen glucuronide [extracellular space] <=> Acetaminophen glucuronide [periplasm] | several | - | - | -
Glucuronate transport in via proton symport Acetaminophen glucuronide, periplasmatic | Acetaminophen glucuronide [periplasm] + H+ [periplasm] => Acetaminophen glucuronide [cytosol] + H+ [cytosol] | several | - | - | -
Acetaminophen Glucuronide diffusion extracellular to periplasm | Acetaminophen Glucuronide [extracellular space] <=> Acetaminophen Glucuronide [periplasm] | several | - | - | -
Glucuronate transport in via proton symport Acetaminophen Glucuronide, periplasmatic | Acetaminophen Glucuronide [periplasm] + H+ [periplasm] => Acetaminophen Glucuronide [cytosol] + H+ [cytosol] | several | - | - | -
beta-glucuronidase reaction product export Acetaminophen, periplasmatic | acetaminophen/ paracetamol [cytosol] => acetaminophen/ paracetamol [periplasm] | several | - | - | -
acetaminophen/ paracetamol diffusion extracellular to periplasm | acetaminophen/ paracetamol [extracellular space] <=> acetaminophen/ paracetamol [periplasm] | several | - | - | -
N-acetylneuraminate diffusion extracellular to periplasm | N-acetylneuraminate [extracellular space] <=> N-acetylneuraminate [periplasm] | several | - | - | -
N-acetylneuraminic acid uptake via ABC transporter, periplasmatic | N-acetylneuraminate [periplasm] + ATP [cytosol] + H2O [cytosol] => N-acetylneuraminate [cytosol] + ADP [cytosol] + H+ [cytosol] + phosphate [cytosol] | several | - | - | -
Acetyl 4-Aminobenzoylglycine Glucuronide diffusion extracellular to periplasm | Acetyl 4-Aminobenzoylglycine Glucuronide [extracellular space] <=> Acetyl 4-Aminobenzoylglycine Glucuronide [periplasm] | several | - | - | -
Glucuronate transport in via proton symport Acetyl 4-Aminobenzoylglycine Glucuronide, periplasmatic | Acetyl 4-Aminobenzoylglycine Glucuronide [periplasm] + H+ [periplasm] => Acetyl 4-Aminobenzoylglycine Glucuronide [cytosol] + H+ [cytosol] | several | - | - | -
beta-glucuronidase reaction product export Acetyl 4-Aminobenzoylglycine, periplasmatic | Acetyl 4-Aminobenzoylglycine [cytosol] => Acetyl 4-Aminobenzoylglycine [periplasm] | several | - | - | -

Subsystem: Transport, periplasmatic